Glycine, serine and threonine metabolism in Olsenella massiliensis
Subsystem of 1622075.0 (lanl/friendlyNets), a genome-scale metabolic model of Olsenella massiliensis. It holds 18 reactions and 22 genes.
The model file names no subsystems; reactions are grouped by the subsystem or pathway that their identifiers have in BiGG, VMH, KEGG or MetaCyc, so a group may be only a fragment of its pathway.

- ATP + L-Aspartate <-> 4-Phospho-L-aspartate + ADP in the cytosol. ATP:L-aspartate 4-phosphotransferase (EC 2.7.2.4), encoded by WP_058270175.1.
- NADPH + H+ + 4-Phospho-L-aspartate -> NADP + Phosphate + L-Aspartate4-semialdehyde in the cytosol. L-Aspartate-4-semialdehyde:NADP+ oxidoreductase (phosphorylating) (EC 1.2.1.11), encoded by WP_058270176.1.
- L-Homoserine + NAD <-> L-Aspartate4-semialdehyde + NADH + H+ in the cytosol. L-Homoserine:NAD+ oxidoreductase (EC 1.1.1.3), encoded by WP_058270174.1.
- NADP + L-Homoserine <-> NADPH + H+ + L-Aspartate4-semialdehyde in the cytosol. L-Homoserine:NADP+ oxidoreductase (EC 1.1.1.3), encoded by WP_058270174.1.
- Glycerate + ATP -> 3-Phosphoglycerate + ADP + H+ in the cytosol. ATP:(R)-glycerate 3-phosphotransferase (EC 2.7.1.31), encoded by WP_235815072.1 or WP_058270134.1.
- NAD + 3-Phosphoglycerate <-> 3-Phosphonooxypyruvate + NADH + H+ in the cytosol. 3-Phospho-D-glycerate:NAD+ 2-oxidoreductase (EC 1.1.1.95), encoded by WP_148362947.1 or WP_058270717.1 or WP_197407477.1.
- 2-Oxoglutarate + phosphoserine <-> L-Glutamate + 3-Phosphonooxypyruvate in the cytosol. 3-Phosphoserine:2-oxoglutarate aminotransferase (EC 2.6.1.52), encoded by WP_058270594.1.
- ATP + L-Homoserine -> O-Phospho-L-homoserine + ADP + H+ in the cytosol. ATP:L-homoserine O-phosphotransferase (EC 2.7.1.39), encoded by WP_058270172.1.
- H2O + O-Phospho-L-homoserine -> Phosphate + L-Threonine in the cytosol. O-phospho-L-homoserine phosphate-lyase (adding water;L-threonine-forming) (EC 4.2.3.1, 4.2.99.2), encoded by WP_058270173.1.
- L-Threonine -> 2-Oxobutyrate + NH3 in the cytosol. L-threonine ammonia-lyase (2-oxobutanoate-forming) (EC 4.3.1.19), encoded by WP_058270651.1 or WP_058270779.1.
- phosphoserine + H2O -> Phosphate + L-Serine in the cytosol. O-phospho-L-serine phosphohydrolase (EC 3.1.3.3), encoded by WP_197407456.1.
- L-Serine -> Pyruvate + NH3 in the cytosol. L-serine ammonia-lyase (EC 4.2.1.13, 4.3.1.17, 4.3.1.19), encoded by WP_058270651.1 or WP_058270779.1 or WP_058270521.1.
- 5-10-Methylenetetrahydrofolate + H2O + Glycine <-> Tetrahydrofolate + L-Serine in the cytosol. 5,10-Methylenetetrahydrofolate:glycine hydroxymethyltransferase (EC 2.1.2.1), encoded by WP_058270746.1.
- L-Serine + Homocysteine -> H2O + (2R)-2-azaniumyl-4-{[(2R)-2-azaniumyl-2-carboxylatoethyl]sulfanyl}butanoate in the cytosol. L-serine hydro-lyase (adding homocysteine; L-cystathionine-forming) (EC 4.2.1.22), no gene assigned.
- Tetrahydrofolate + S-Aminomethyldihydrolipoylprotein -> Dihydrolipolprotein + NH3 + 5-10-Methylenetetrahydrofolate in the cytosol. S-aminomethyldihydrolipoylprotein:(6S)-tetrahydrofolate aminomethyltransferase (ammonia-forming) (EC 2.1.2.10), encoded by WP_058270070.1 and WP_058270069.1.
- Lipoylprotein + Glycine + H+ -> S-Aminomethyldihydrolipoylprotein + CO2 in the cytosol. glycine:lipoylprotein oxidoreductase (decarboxylating and acceptor-aminomethylating) (EC 1.4.4.2), encoded by WP_058270071.1 or WP_197407435.1.
- Choline + NAD <-> Betaine aldehyde + NADH + H+ in the cytosol. choline dehydrogenase (EC 1.1.1.1), encoded by WP_058271048.1 or WP_058271013.1.
- Glycine + H+ + Succinyl-CoA -> CoA + CO2 + 5-Aminolevulinate in the cytosol. Succinyl-CoA:glycine C-succinyl-transferase(decarboxylating) (EC 2.3.1.37), no gene assigned.